Glycerolipid metabolism in Corynebacterium urealyticum
Subsystem of 43771.9 (emmamglass/PATHGENN), a genome-scale metabolic model of Corynebacterium urealyticum. It holds 6 reactions and 12 genes.
The model file names no subsystems; reactions are grouped by the subsystem or pathway that their identifiers have in BiGG, VMH, KEGG or MetaCyc, so a group may be only a fragment of its pathway.
Gene identifiers with a prefix, such as cgt:cgR_1543, appear to be sequence matches in KEGG and can belong to other species.

- Triglyceride + H2O ⇌ 1,2-Diacyl-sn-glycerol + Fatty acid + H+ in the cytosol. Triacylglycerol acylhydrolase (EC 3.1.1.3), encoded by cgt:cgR_1543 or mab:MAB_4351.
- CoA + Triglyceride ⇌ Acyl-CoA + 1,2-Diacyl-sn-glycerol in the cytosol. Acyl-Coa:1,2-Diacyl-Sn-Glycerol O-Acyltransferase (EC 2.3.1.20), encoded by gom:D7316_03457 or gor:KTR9_0207 or cur:cu0155 or car:cauri_0252.
- 1,2-Diacyl-sn-glycerol + ATP ⇌ 1,2-diacyl-sn-glycerol 3-phosphate + ADP + H+ in the cytosol. ATP:1,2-diacylglycerol 3-phosphotransferase (EC 2.7.1.107), encoded by apr:Apre_0330 or bcn:Bcen_1660.
- H2O + 1,2-Diacyl-sn-glycerol ⇌ Carboxylic acid + Glyceride + H+ in the cytosol. Diacylglycerol Acylhydrolase (EC 3.1.1.3, 3.1.1.79), encoded by cgt:cgR_1543 or mab:MAB_4351.
- Glycerol + ATP ⇌ Glycerol-3-phosphate + ADP + H+ in the cytosol. ATP:glycerol 3-phosphotransferase (EC 2.7.1.30), encoded by cur:cu0444.
- Glycerol-3-phosphate + H2O → Glycerol + Phosphate in the cytosol. Sn-Glycerol-3-Phosphate Phosphohydrolase (EC 3.1.3.21), encoded by cur:cu1099 or vpn:A21D_00453 or goc:CXX93_11560.

Genes: cur:cu0444, apr:Apre_0330, bcn:Bcen_1660, cur:cu1099, vpn:A21D_00453, goc:CXX93_11560, cgt:cgR_1543, mab:MAB_4351, gom:D7316_03457, gor:KTR9_0207, cur:cu0155, car:cauri_0252